SRR9220693.asm1 (Gibbons-Lab/2021_microbiome_course_data): Lysine biosynthesis
Organism: an organism or community that the file does not name
3 reactions and 3 genes.
The model file names no subsystems; reactions are grouped by the subsystem or pathway that their identifiers have in BiGG, VMH, KEGG or MetaCyc, so a group may be only a fragment of its pathway.

- L-Glutamate + N-Acetyl-L-2-amino-6-oxopimelate <=> 2-Oxoglutarate + N6-Acetyl-LL-2,6-diaminoheptanedioate in the cytosol. E N-acetyl-L,L-diaminopimelate aminotransferase (EC 2.6.1.-), encoded by k141_22_515.
- H2O + N6-Acetyl-LL-2,6-diaminoheptanedioate <=> LL-2,6-Diaminoheptanedioate + Acetate in the cytosol. N-acetyl-L,L-diaminopimelate deacetylase (EC 3.5.1.47), encoded by k141_17_20.
- 2,3-Dihydrodipicolinate + H+ + NADH => NAD+ + 2,3,4,5-Tetrahydrodipicolinate in the cytosol. Dihydrodipicolinate reductase (NADH) reversible (EC 1.3.1.26), encoded by k141_9_24.

Genes: k141_22_515, k141_17_20, k141_9_24